KBase model GCF_000444875.1: Tyrosine metabolism
Organism: Streptomyces collinus Tu 365
4 reactions and 3 genes.
The model file names no subsystems; reactions are grouped by the subsystem or pathway that their identifiers have in BiGG, VMH, KEGG or MetaCyc, so a group may be only a fragment of its pathway.

- 5-Carboxymethyl-2-hydroxymuconate <=> 5-Carboxy-2-oxohept-3-enedioate in the cytosol. 5-Carboxymethyl-2-hydroxymuconate delta2,delta4-2-oxo,delta3-isomerase (EC 5.3.3.10), encoded by B446_RS26140. KEGG R04379.
- H+ + 5-Carboxy-2-oxohept-3-enedioate => CO2 + 2-Hydroxyhepta-2,4-dienedioate in the cytosol. 5-Oxopent-3-ene-1,2,5-tricarboxylate carboxy-lyase (EC 4.1.1.68), encoded by B446_RS14985. KEGG R04380.
- 2-Hydroxyhepta-2,4-dienedioate => 2-Oxohept-3-enedioate in the cytosol. rxn02885 (EC 5.3.2.M1, 5.3.3.-), encoded by B446_RS14985. KEGG R04134.
- H2O + O2 + Tyramine => NH3 + H2O2 + 4-Hydroxyphenylacetaldehyde in the cytosol. Tyramine:oxygen oxidoreductase(deaminating)(flavin-containing) (EC 1.4.3.21, 1.4.3.4, 1.4.3.6), encoded by B446_RS28665. KEGG R02382.

Genes: B446_RS14985, B446_RS26140, B446_RS28665